Ubiquinone and other terpenoid-quinone biosynthesis in Escherichia coli KTE70
Subsystem of AGORA2 Escherichia coli KTE70, a genome-scale metabolic model of Escherichia coli KTE70, version 2.01. It holds 28 reactions and 17 genes.

1. oxidoreductase, EC 1.14.13.-
   2-Octaprenyl-3-methyl-6-methoxy-1,4-benzoquinone + NADPH + O2 → H2O + NADP+ + 2-Octaprenyl-3-methyl-5-hydroxy-6-methoxy-1,4-benzoquinone  (cytosol)
   Genes: 1182677.3.873_16.peg

2. 3-demethylubiquinone-9 3-o-methyltransferase, EC 2.1.1.64
   S-Adenosyl-L-methionine + 2-Octaprenyl-3-methyl-5-hydroxy-6-methoxy-1,4-benzoquinone ⇌ S-Adenosyl-L-homocysteine + Ubiquinone-8  (cytosol)
   Genes: 1182677.3.2964_11.peg or 1182677.3.2964_11.peg

3. S-adenosylmethione,2-demthylmenaquinone methyltransferase (menaquinone 7)
   S-Adenosyl-L-homocysteine + Menaquinol 7 + NADP+ → 2-Demethylmenaquinone 7 + S-Adenosyl-L-methionine + NADPH  (cytosol)

4. 1,4-dihydroxy-2-naphthoate polyprenyltransferase, EC 2.5.1.74
   2-Demethylmenaquinone 7 + CO2 + NADH + Diphosphate → 1,4-Dihydroxy-2-naphthoate + all-trans-Heptaprenyl diphosphate + NAD+  (cytosol)

5. 1,4-dihydroxy-2-naphthoate octaprenyltransferase
   1,4-Dihydroxy-2-naphthoate + all-trans-Octaprenyl diphosphate → 2-Demethylmenaquinone 8 + CO2 + H+ + Diphosphate  (cytosol)
   Genes: 1182677.3.4899.peg

6. S-adenosylmethione:2-demthylmenaquinone methyltransferase (menaquinone 8)
   2-Demethylmenaquinone 8 + S-Adenosyl-L-methionine ⇌ S-Adenosyl-L-homocysteine + H+ + Menaquinone 8  (cytosol)
   Genes: 1182677.3.4803.peg

7. 1,4-dihydroxy-2-naphthoate octaprenyltransferase, EC 2.5.1.74
   1,4-Dihydroxy-2-naphthoate + H+ + all-trans-Octaprenyl diphosphate → 2-Demethylmenaquinol 8 + CO2 + Diphosphate  (cytosol)

8. S-adenosylmethione:2-demthylmenaquinole methyltransferase (menaquinone 8), EC 2.1.1.163
   2-Demethylmenaquinol 8 + S-Adenosyl-L-methionine → S-Adenosyl-L-homocysteine + H+ + Menaquinol 8  (cytosol)

9. 3-Dimethylubiquinonol 3-methyltransferase, EC 2.1.1.64
   2-Octaprenyl-3-methyl-5-hydroxy-6-methoxy-1,4-benzoquinol + S-Adenosyl-L-methionine → S-Adenosyl-L-homocysteine + H+ + Ubiquinol-8  (cytosol)

10. 2-octaprenyl-6-hydroxyphenol methylase, EC 2.1.1.222, 2.1.1.64
   2-Octaprenyl-6-hydroxyphenol + S-Adenosyl-L-methionine → 2-Octaprenyl-6-methoxyphenol + S-Adenosyl-L-homocysteine + H+  (cytosol)
   Genes: 1182677.3.2964_11.peg or 1182677.3.2964_11.peg

11. 2-octaprenyl-6-methoxyphenol hydroxylase, EC 1.14.13.-
   2-Octaprenyl-6-methoxyphenol + O2 → 2-Octaprenyl-6-methoxy-1,4-benzoquinone + H2O  (cytosol)
   Genes: 1182677.3.3640.peg

12. 2-octaprenyl-6-methoxyphenol hydroxylase (anaerobic), EC 1.14.13.-
   2-Octaprenyl-6-methoxyphenol + 2 ATP + 3 H2O + NAD+ → 2-Octaprenyl-6-methoxy-1,4-benzoquinol + 2 ADP + 3 H+ + NADH + 2 phosphate  (cytosol)

13. 2-Octaprenyl-6-methoxy-benzoquinol methylase, EC 2.1.1.201
   2-Octaprenyl-6-methoxy-1,4-benzoquinol + S-Adenosyl-L-methionine → 2-Octaprenyl-3-methyl-6-methoxy- 1,4-benzoquinol + S-Adenosyl-L-homocysteine + H+  (cytosol)

14. 2-Octaprenyl-3-methyl-6-methoxy-1,4-benzoquinol hydroxylase (anaerobic), EC 1.14.13.-
   2-Octaprenyl-3-methyl-6-methoxy- 1,4-benzoquinol + 2 ATP + 3 H2O + NAD+ → 2-Octaprenyl-3-methyl-5-hydroxy-6-methoxy-1,4-benzoquinol + 2 ADP + 3 H+ + NADH + 2 phosphate  (cytosol)

15. Chorismate pyruvate lyase, EC 4.1.3.40
   chorismate → 4-hydroxybenzoate + Pyruvate  (cytosol)
   Genes: 1182677.3.5015_1.peg

16. Hydroxybenzoate octaprenyltransferase, EC 2.5.1.39
   4-hydroxybenzoate + all-trans-Octaprenyl diphosphate → 3-Octaprenyl-4-hydroxybenzoate + Diphosphate  (cytosol)
   Genes: 1182677.3.5016_4.peg

17. Octaprenyl-hydroxybenzoate decarboxylase, EC 4.1.1.-
   3-Octaprenyl-4-hydroxybenzoate + H+ → 2-Octaprenylphenol + CO2  (cytosol)
   Genes: 1182677.3.4811_6.peg

18. R04987, EC 1.14.13.-
   2-Octaprenylphenol + H+ + NADPH + O2 → 2-Octaprenyl-6-hydroxyphenol + H2O + NADP+  (cytosol)
   Genes: 1182677.3.3639.peg

19. 2-Octaprenylphenol hydroxylase (anaerobic)
   2-Octaprenylphenol + 2 ATP + 3 H2O + NAD+ → 2-Octaprenyl-6-hydroxyphenol + 2 ADP + 3 H+ + NADH + 2 phosphate  (cytosol)

20. 2 succinyl 6 hydroxy 2 4 cyclohexadiene 1 carboxylate synthase, EC 4.2.99.20, 2.2.1.9
   2-Oxoglutarate + H+ + Isochorismate ⇌ 2-Succinyl-6-hydroxy-2,4-cyclohexadiene-1-carboxylate + CO2 + Pyruvate  (cytosol)

21. O-succinylbenzoate-CoA synthase, EC 4.2.1.-
   2-Succinyl-6-hydroxy-2,4-cyclohexadiene-1-carboxylate → H2O + o-Succinylbenzoate  (cytosol)
   Genes: 1182677.3.2997.peg

22. o-succinylbenzoate-CoA ligase, EC 6.2.1.26
   ATP + CoA + o-Succinylbenzoate → AMP + Diphosphate + O-Succinylbenzoyl-CoA  (cytosol)
   Genes: 1182677.3.2996.peg

23. 1,4-dihydroxy-2-naphthoyl-CoA synthase
   H+ + O-Succinylbenzoyl-CoA → 1,4-Dihydroxy-2-naphthoyl-CoA + H2O  (cytosol)
   Genes: A1UC_RS15750

24. 1,4-dihydroxy-2-naphthoyl-CoA hydrolase
   1,4-Dihydroxy-2-naphthoyl-CoA + H2O → CoA + 1,4-Dihydroxy-2-naphthoate + H+  (cytosol)
   Genes: 1182677.3.1850.peg

25. naphthoate synthase, EC 4.1.3.36
   O-Succinylbenzoyl-CoA → CoA + 1,4-Dihydroxy-2-naphthoate  (cytosol)
   Genes: 1182677.3.2998.peg

26. isochorismate synthase, EC 5.4.99.6
   chorismate ⇌ Isochorismate  (cytosol)
   Genes: 1182677.3.3001.peg

27. 2-succinyl-5-enolpyruvyl-6-hydroxy-3-cyclohexene-1-carboxylic-acid synthase, EC 2.2.1.9
   2-Oxoglutarate + H+ + Isochorismate → 2-Succinyl-5-enolpyruvyl-6-hydroxy-3-cyclohexene-1-carboxylate + CO2  (cytosol)
   Genes: 1182677.3.3000.peg

28. 2-succinyl-6-hydroxy-2,4-cyclohexadiene-1-carboxylate synthase, EC 4.2.99.20
   2-Succinyl-5-enolpyruvyl-6-hydroxy-3-cyclohexene-1-carboxylate → 2-Succinyl-6-hydroxy-2,4-cyclohexadiene-1-carboxylate + Pyruvate  (cytosol)
   Genes: 1182677.3.2999.peg